A KEGG organism pathway
Organism: Devosia sp. I507 (Prokaryotes > Bacteria > Alphaproteobacteria > Devosia)
Derived from the reference map by orthology, which does not show that the pathway is active here.

## Reactions
* 1D-myo-Inositol 3-phosphate => myo-Inositol. 1D-myo-Inositol 3-phosphate + H2O <=> myo-Inositol + Orthophosphate (R01187, EC 3.1.3.25). Catalysed by myo-inositol-1(or 4)-monophosphatase: C4375_01950, C4375_02915, C4375_06530, C4375_11275, C4375_12020.
* Inositol 1-phosphate => myo-Inositol. Inositol 1-phosphate + H2O <=> myo-Inositol + Orthophosphate (R01185, EC 3.1.3.25). Catalysed by myo-inositol-1(or 4)-monophosphatase: C4375_01950, C4375_02915, C4375_06530, C4375_11275, C4375_12020.
* myo-Inositol <=> 2,4,6/3,5-Pentahydroxycyclohexanone. myo-Inositol + NAD+ <=> 2,4,6/3,5-Pentahydroxycyclohexanone + NADH + H+ (R01183, EC 1.1.1.18). Catalysed by myo-inositol 2-dehydrogenase / D-chiro-inositol 1-dehydrogenase: iolG (C4375_19200).
* 2,4,6/3,5-Pentahydroxycyclohexanone <=> 3D-3,5/4-Trihydroxycyclohexane-1,2-dione. 2,4,6/3,5-Pentahydroxycyclohexanone <=> 3D-3,5/4-Trihydroxycyclohexane-1,2-dione + H2O (R02782, EC 4.2.1.44). Catalysed by inosose dehydratase: C4375_04085, iolE (C4375_19180).
* 3D-3,5/4-Trihydroxycyclohexane-1,2-dione => 5-Deoxy-D-glucuronate. 3D-3,5/4-Trihydroxycyclohexane-1,2-dione + H2O <=> 5-Deoxy-D-glucuronate (R08603, EC 3.7.1.22). Catalysed by 3D-(3,5/4)-trihydroxycyclohexane-1,2-dione acylhydrolase (decyclizing): iolD (C4375_19175).
* 5-Deoxy-D-glucuronate <=> 2-Deoxy-5-keto-D-gluconic acid (R08503, EC 5.3.1.30). Catalysed by 5-deoxy-glucuronate isomerase: iolB (C4375_19190).
* 2-Deoxy-5-keto-D-gluconic acid => 2-Deoxy-5-keto-D-gluconic acid 6-phosphate. 2-Deoxy-5-keto-D-gluconic acid + ATP <=> 2-Deoxy-5-keto-D-gluconic acid 6-phosphate + ADP (R05661, EC 2.7.1.92). Catalysed by 5-dehydro-2-deoxygluconokinase: iolC (C4375_19170).
* 3-Oxopropanoate => Acetyl-CoA. 3-Oxopropanoate + CoA + NAD+ <=> Acetyl-CoA + CO2 + NADH + H+ (R00705, EC 1.2.1.18, 1.2.1.27). Catalysed by malonate-semialdehyde dehydrogenase (acetylating) / methylmalonate-semialdehyde dehydrogenase: mmsA (C4375_06410).
* 3-Oxopropanoate => Acetyl-CoA. 3-Oxopropanoate + CoA + NADP+ <=> Acetyl-CoA + CO2 + NADPH + H+ (R00706, EC 1.2.1.18). Catalysed by malonate-semialdehyde dehydrogenase (acetylating) / methylmalonate-semialdehyde dehydrogenase: mmsA.
* Glycerone phosphate => D-Glyceraldehyde 3-phosphate. D-Glyceraldehyde 3-phosphate <=> Glycerone phosphate (R01015, EC 5.3.1.1). Catalysed by triosephosphate isomerase (TIM): C4375_17975.
* myo-Inositol 4-phosphate => myo-Inositol. myo-Inositol 4-phosphate + H2O <=> myo-Inositol + Orthophosphate (R01186, EC 3.1.3.25). Catalysed by myo-inositol-1(or 4)-monophosphatase: C4375_01950, C4375_02915, C4375_06530, C4375_11275, C4375_12020.
* 1D-chiro-Inositol <=> 1-Keto-D-chiro-inositol. 1D-chiro-Inositol + NAD+ <=> 1-Keto-D-chiro-inositol + NADH + H+ (R09951, EC 1.1.1.369). Catalysed by myo-inositol 2-dehydrogenase / D-chiro-inositol 1-dehydrogenase: iolG.

The pathway described above: Inositol phosphate metabolism - Devosia sp. I507
KEGG pathway dei00562
Class: Metabolism > Carbohydrate metabolism
